One subsystem of SRR9222324.asm1 (Gibbons-Lab/2021_microbiome_course_data), a genome-scale metabolic model of an organism or community that the file does not name: 7 reactions and 6 genes.
The model file names no subsystems; reactions are grouped by the subsystem or pathway that their identifiers have in BiGG, VMH, KEGG or MetaCyc, so a group may be only a fragment of its pathway.

- DCMP + H2O + H+ -> DUMP + Ammonium in the cytosol. DCMP deaminase (EC 3.5.4.12), encoded by k141_13_31 or k141_40_110. Rhea 22924, 22925; KEGG R01663; MetaNetX MNXR97185.
- DUMP + H+ + 5,10-Methylenetetrahydrofolate + NADPH -> DTMP + NADP+ + 5,6,7,8-Tetrahydrofolate in the cytosol. Thymidylate synthase (FAD dependent) (EC 2.1.1.148), encoded by k141_14_23. Rhea 29043, 29044; KEGG R06613; MetaNetX MNXR104890.
- 5,6-dihydrouracil + H2O -> N-Carbamoyl-beta-alanine + H+ in the cytosol. Dihydropyrimidinase (EC 3.5.2.2), encoded by k141_33_9. Rhea 16121, 16122; KEGG R02269; MetaNetX MNXR97432.
- N-Carbamoyl-beta-alanine + H2O + 2 H+ -> Beta-Alanine + CO2 + Ammonium in the cytosol. Beta-ureidopropionase (EC 3.5.1.6), no gene assigned. Rhea 11184, 11185; KEGG R00905; MetaNetX MNXR96347.
- H+ + IDP + Phosphoenolpyruvate -> ITP + Pyruvate in the cytosol. Pyruvate kinase(5) (EC 2.7.1.40), encoded by k141_16_104. KEGG R00724; MetaNetX MNXR103374.
- CTP + Reduced FMN -> DCTP + FMN C17H19N4O9P + H2O in the cytosol. RNTR3_2, encoded by k141_37_53.
- Reduced FMN + UTP -> DUTP + FMN C17H19N4O9P + H2O in the cytosol. RNTR4_2, encoded by k141_37_53.

Subsystem: Pyrimidine metabolism